Fatty acid metabolism - Thermosphaera aggregans
KEGG pathway tag01212
Organism: Thermosphaera aggregans (Prokaryotes > Archaea > Thermoproteota > Thermosphaera)
Genes are placed on KEGG's reference pathway by orthology. The organism may not use every step.
Class: Pathway map

## Reactions
* 3-Oxohexanoyl-CoA <=> Butanoyl-CoA + Acetyl-CoA. Acetyl-CoA + Butanoyl-CoA <=> CoA + 3-Oxohexanoyl-CoA (R01177, EC 2.3.1.9). Catalysed by acetyl-CoA C-acetyltransferase: Tagg_0421.
* Acetoacetyl-CoA <=> Acetyl-CoA. 2 Acetyl-CoA <=> CoA + Acetoacetyl-CoA (R00238, EC 2.3.1.9). Catalysed by acetyl-CoA C-acetyltransferase: Tagg_0421.
